Organism: Neisseria elongata
Category: Metabolite Pathway / Metabolic
Propagated by homology from SMP0653532

## Description
The metabolism of 1-Acyl-sn-glycero-3-phosphoethanolamine compounds represents a tightly coordinated sequence of biosynthetic and degradative processes that connect lipid metabolism with central carbon pathways such as glycolysis. The pathway typically begins with the formation of glycerol 3-phosphate, generated through the NADPH-dependent reduction of dihydroxyacetone phosphate (DHAP) by glycerol-3-phosphate dehydrogenase, linking the lipid pathway to glycolytic intermediates. This glycerol 3-phosphate then serves as a foundational scaffold for phospholipid biosynthesis. In the first acylation step, glycerol-3-phosphate acyltransferase transfers an acyl group from a corresponding acyl-CoA (such as lauroyl-, myristoyl-, or palmitoyl-CoA) to the sn-1 position, producing a lysophosphatidic acid (LysoPA) species. A second acyl chain, typically unsaturated, is added at the sn-2 position by 1-acylglycerol-3-phosphate O-acyltransferase, forming a fully acylated phosphatidic acid (PA). This PA is then activated by CDP-diglyceride synthetase using cytidine triphosphate (CTP) to yield CDP-diacylglycerol (CDP-DG), a key intermediate in the biosynthesis of phospholipids. Through the action of phosphatidylserine synthase, L-serine is incorporated to form phosphatidylserine (PS), which is subsequently decarboxylated by phosphatidylserine decarboxylase to produce phosphatidylethanolamine (PE). This PE can then undergo N-acylation of its ethanolamine headgroup, catalyzed by phospholipase A1, which transfers an additional acyl group (often saturated) from an acyl-CoA to form 1-Acyl-sn-glycero-3-phosphoethanolamine (N-acyl-PE). At this point, the N-acyl-PE molecule may function as a membrane-associated signaling or structural lipid. However, it can also be routed back into central metabolism. Glycerophosphoryl diester phosphodiesterase hydrolyzes the compound to yield 1-acyl-sn-glycerol 3-phosphate, ethanolamine, and a proton. The liberated ethanolamine is further catabolized by ethanolamine ammonia-lyase, which converts it into acetaldehyde and ammonia. Acetaldehyde is then oxidized by acetaldehyde dehydrogenase in the presence of NAD⁺ and Coenzyme A to form acetyl-CoA, a core metabolic intermediate that feeds directly into the TCA cycle or glycolysis via the acetyl-CoA.

Pathway: 2-Acyl-sn-glycero-3-phosphoglycerol (N-C14:0) metabolism (SMP0695738)